AGORA 1.03 Slackia piriformis YIT 12062: Exchange/demand reaction
Organism: Slackia piriformis YIT 12062
112 reactions and 105 genes.

- ATP + Water → ADP + proton + hydrogenphosphate in the cytosol. Demand for ATP, Cytosolic, no gene assigned.
- → DNA replication in the cytosol. DNA replication, encoded by g.27488.CDS.1144 and g.27488.CDS.1345 and g.27488.CDS.1614 and unknown gene and g.27488.CDS.1267 and unknown gene and (g.27488.CDS.1152 or g.27488.CDS.311) and (g.27488.CDS.1847 or g.27488.CDS.1945) and g.27488.CDS.1483 and unknown gene and g.27488.CDS.1731 and g.27488.CDS.1282 and g.27488.CDS.1601 and g.27488.CDS.1515 and g.27488.CDS.741 and g.27488.CDS.777 and g.27488.CDS.952 and unknown gene and g.27488.CDS.1951 and g.27488.CDS.219 and g.27488.CDS.55 and unknown gene and g.27488.CDS.143.
- → Protein biosynthesis in the cytosol. Protein biosynthesis, encoded by g.27488.CDS.1603 and g.27488.CDS.360 and g.27488.CDS.976 and g.27488.CDS.1090 and g.27488.CDS.1909 and g.27488.CDS.414 and g.27488.CDS.1467 and g.27488.CDS.93 and g.27488.CDS.1211 and g.27488.CDS.659 and g.27488.CDS.662 and g.27488.CDS.1005 and g.27488.CDS.906 and g.27488.CDS.1781 and g.27488.CDS.1835 and g.27488.CDS.755 and g.27488.CDS.487 and g.27488.CDS.427 and g.27488.CDS.557 and g.27488.CDS.925 and g.27488.CDS.624 and g.27488.CDS.918 and g.27488.CDS.651 and g.27488.CDS.1349 and g.27488.CDS.1932 and g.27488.CDS.439 and g.27488.CDS.1166 and g.27488.CDS.1783 and g.27488.CDS.884 and (g.27488.CDS.1428 or g.27488.CDS.813) and g.27488.CDS.466 and g.27488.CDS.271 and g.27488.CDS.1231 and g.27488.CDS.1541 and g.27488.CDS.269 and g.27488.CDS.772 and g.27488.CDS.1156 and g.27488.CDS.368 and g.27488.CDS.44 and g.27488.CDS.436 and g.27488.CDS.211 and g.27488.CDS.41 and g.27488.CDS.27 and g.27488.CDS.746 and g.27488.CDS.1432 and g.27488.CDS.820 and g.27488.CDS.779 and g.27488.CDS.1419 and g.27488.CDS.984 and g.27488.CDS.950 and g.27488.CDS.619 and g.27488.CDS.1730 and g.27488.CDS.392 and g.27488.CDS.1637 and g.27488.CDS.990 and g.27488.CDS.80 and g.27488.CDS.1354 and g.27488.CDS.759 and g.27488.CDS.957 and g.27488.CDS.863 and g.27488.CDS.561 and g.27488.CDS.438 and unknown gene and g.27488.CDS.641 and g.27488.CDS.91 and g.27488.CDS.704 and g.27488.CDS.1920 and g.27488.CDS.1799 and unknown gene and g.27488.CDS.459 and g.27488.CDS.868 and g.27488.CDS.949 and g.27488.CDS.934 and g.27488.CDS.32 and g.27488.CDS.978 and g.27488.CDS.8 and g.27488.CDS.203.
- → RNA transcription in the cytosol. RNA transcription, encoded by g.27488.CDS.812 and unknown gene and g.27488.CDS.1748 and g.27488.CDS.1028 and unknown gene and g.27488.CDS.785 and unknown gene and g.27488.CDS.434 and g.27488.CDS.1338 and g.27488.CDS.1678 and g.27488.CDS.1353 and g.27488.CDS.1570 and unknown gene.
Boundary reactions, cytosol, leaves the system: 5-Methylthio-D-ribose; L-homocysteine.
Boundary reactions, cytosol, both ways: 4,5-dihydroxy-2,3-pentanedione; Produced biomass.
Boundary reactions, extracellular space, both ways: 12-Dehydrocholate; meso-2,6-Diaminoheptanedioate; chenodeoxycholate; acetate; Adenosylcobalamin; L-alanine; L-alanyl-L-aspartate; L-alanyl-L-glutamine; L-alanyl-L-glutamate; L-alanylglycine; L-alanyl-L-histidine; L-alanyl-L-leucine; L-alanyl-L-threonine; L-argininium(1+); L-asparagine; L-aspartate(1-); Biotin; calcium(2+); Cob(I)alamin; Cob(II)alamin; Cadmium; L-cysteinylglycine; Cholate; Chloride; carbon dioxide; Co2+; Cu2+; L-cysteine; laurate; glycochenodeoxycholate; Dimethyl sulfide; Dimethyl sulfoxide; Fe2+; Fe3+; Folate; Formate; glycolaldehyde; glycocholate; L-glutamine; L-glutamate(1-); Glycine; Glycyl-L-asparagine; Glycyl-L-aspartate; Gly-Cys; Glycyl-L-glutamine; Glycyl-L-glutamate; Glycylleucine; Glycyl-L-methionine; Glycylphenylalanine; Glycylproline; Glycyl-L-tyrosine; Guanine; proton; Water; Hg2+; L-histidine; Hypoxanthine; L-isoleucine; potassium; L-leucine; L-lysinium(1+); D-Methionine; L-methionine; L-methionyl-L-alanine; L-methionine-R-sulfoxide; L-Methionine Sulfoxide; magnesium; Mn2+; Menaquinone 7; Sodium; Nicotinate; Ammonium; Nitrite; Nitrate; O2; octadecanoate (n-C18:0); Ornithine; Lead; L-phenylalanine; Protoheme; hydrogenphosphate; (R)-Pantothenate; Diphosphate; L-proline; Pyridoxamine; Pyridoxal; Pyridoxine; Riboflavin; Siroheme; sulfate; Spermidine; Succinate; Taurine; taurocholate; taurochenodeoxycholate; Thiamin; L-threonine; L-tryptophan; tetradecanoate (n-C14:0); L-tyrosine; uracil; L-valine; Xanthine; Zinc.